Glutathione metabolism in Saccharomyces cerevisiae S288C
Subsystem of Model Exported from COBRA Toolbox (hongzhonglu/yeast_GEM_multi_omics_analysis), a genome-scale metabolic model of Saccharomyces cerevisiae S288C. It holds 9 reactions and 16 genes.

1. hydrogen peroxide reductase (thioredoxin) (r_0552)
   H+ + hydrogen peroxide + TRX1 => 2 H2O + TRX1 disulphide  (cytoplasm)
   Genes: (TRX2 and AHP1) or (TRX1 and AHP1)
   Note: MetaNetX ID curated (PR #220) | model.S(608,437) curated (PR #222)

2. thioredoxin reductase (NADPH) (r_1038)
   NADPH + TRX1 disulphide => NADP(+) + TRX1  (cytoplasm)
   Genes: (TRR1 and TRX2) or (TRR1 and TRX1) or TRR1
   Note: alternative MetaNetX ID MNXR137353 (PR #220) | model.S(601,796) curated (PR #222)

3. Glutathione S-transferase 1 (EC 2.5.1.18) (GST-I) (r_4199)
   RX + glutathione <=> HX + R-S-glutathione  (cytoplasm)
   Genes: GTT1
   Note: added after new annotation (PR #142) | MetaNetX ID curated (PR #220)

4. L-cysteinylglycine dipeptidase (r_4214)
   H2O + L-cysteinylglycine <=> L-cysteine + L-glycine  (cytoplasm)
   Genes: DUG1
   Note: added after new annotation (PR #142)

5. gamma-glutamylcysteine synthetase (r_0460)
   ATP + L-cysteine + L-glutamate => ADP + H+ + L-gamma-glutamyl-L-cysteine + phosphate  (cytoplasm)
   Genes: GSH1

6. glutathione synthetase (r_0485)
   ATP + L-gamma-glutamyl-L-cysteine + L-glycine => ADP + glutathione + H+ + phosphate  (cytoplasm)
   Genes: GSH2

7. glutathione peridoxase (r_0483)
   2 glutathione + hydrogen peroxide => glutathione disulfide + 2 H2O  (cytoplasm)
   Genes: URE2 or GPX2 or GRX1 or GRX2 or HYR1 or GPX1
   Note: rxnDirection curated (PR #227)

8. Cys-Gly metallodipeptidase DUG1 (EC 3.4.13.-) (Deficient in utilization of glutathione protein 1) (GSH degradosomal complex subunit DUG1) (r_4215)
   H2O + R-S-Cysteinylglycine <=> L-glycine + S-Substituted L-cysteine  (cytoplasm)
   Genes: DUG1
   Note: added after new annotation (PR #142)

9. S-adenosylmethioninamine:cadaverine 3-aminopropyltransferase (r_4752)
   S-adenosylmethioninamine + cadaverine => 5'-S-methyl-5'-thioadenosine + H+ + aminopropylcadaverine  (cytoplasm)
   Genes: SPE3 or SPE4
   Note: New rxns from databases curation (PR #304)

Genes: GSH1, URE2, GPX2, GRX1, GRX2, HYR1, GPX1, GSH2, TRX2, AHP1, TRX1, TRR1, GTT1, DUG1, SPE3, SPE4